One subsystem of Onthocola_B_stercoravium_corn_gapFilled_adapted (ParkinsonLab/Chicken_microbiome), a genome-scale metabolic model of an organism or community that the file does not name: 6 reactions and 5 genes.

- Phosphoenolpyruvate + UDP-N-acetylglucosamine => Phosphate + UDP-N-acetylglucosamine enolpyruvate in the cytosol. Phosphoenolpyruvate:UDP-N-acetyl-D-glucosamine 1-carboxyvinyl-transferase (EC 2.5.1.7), encoded by k141_250_8649_7414.
- H+ + NADH + UDP-N-acetylglucosamine enolpyruvate => NAD + UDP-MurNAc in the cytosol. UDP-N-acetylmuramate:NADP+ oxidoreductase (EC 1.3.1.98, 1.1.1.158), encoded by k141_193_8620_7778.
- ATP + L-Alanine + UDP-MurNAc => Phosphate + H+ + ADP + UDP-N-acetylmuramoyl-L-alanine in the cytosol. UDP-N-acetylmuramate:L-alanine ligase (ADP-forming) (EC 6.3.2.8), encoded by k141_180_1456_2790.
- H+ + NADPH + UDP-N-acetylglucosamine enolpyruvate => NADP + UDP-MurNAc in the cytosol. UDP-N-acetylmuramate:NADP+ oxidoreductase (EC 1.3.1.98, 1.1.1.158), encoded by k141_193_8620_7778.
- ATP + 2 D-Alanine => Phosphate + H+ + ADP + Ala-Ala in the cytosol. D-AlanineD-Alanine ligase (ADP-forming) (EC 6.3.2.4), encoded by k141_118_11180_12262.
- ATP + UDP-N-acetylmuramoyl-L-alanyl-D-glutamate + meso-2,6-Diaminopimelate => Phosphate + H+ + ADP + UDP-N-acetylmuramoyl-L-alanyl-D-gamma-glutamyl-meso-2-6-diaminopimelate in the cytosol. UDP-N-acetylmuramoyl-L-alanyl-D-glutamate:(L)-meso-2,6-diaminoheptanedioate gamma-ligase (ADP-forming) (EC 6.3.2.13), encoded by k141_177_17900_19291.

Genes: k141_250_8649_7414, k141_118_11180_12262, k141_177_17900_19291, k141_193_8620_7778, k141_180_1456_2790

Subsystem: UDP-N-acetylmuramoyl-pentapeptide biosynthesis III (meso-diaminopimelate containing)